# DNA replication - Hydrogenobaculum sp. SN
KEGG pathway hys03030
Organism: Hydrogenobaculum sp. SN (Prokaryotes > Bacteria > Aquificota > Hydrogenobaculum)
Derived from the reference map by orthology, which does not show that the pathway is active here.
Class: Genetic Information Processing > Replication and repair

Genes
HydSN_0416: exonuclease, DNA polymerase III, epsilon subunit family [K02342; EC 2.7.7.7]
HydSN_1633: DNA polymerase III, alpha subunit [K02337; EC 2.7.7.7]
HydSN_1349: DNA polymerase III, subunit gamma/tau [K02343; EC 2.7.7.7]
HydSN_0212: hypothetical protein [K02341; EC 2.7.7.7]
HydSN_0841: DNA polymerase III, delta subunit [K02340; EC 2.7.7.7]
HydSN_1110: DNA polymerase III, beta subunit [K02338; EC 2.7.7.7]
HydSN_0140: replicative DNA helicase [K02314; EC 5.6.2.3]
HydSN_1542: DNA primase [K02316; EC 2.7.7.101]
HydSN_0452: single stranded DNA-binding protein [K03111]
HydSN_0665: ribonuclease HI [K03469; EC 3.1.26.4]
HydSN_1067: ribonuclease HII [K03470; EC 3.1.26.4]
HydSN_0913: DNA ligase, NAD-dependent [K01972; EC 6.5.1.2]
